One subsystem of Model Exported from COBRA Toolbox (emilpaulitz/PCM), a genome-scale metabolic model of an organism or community that the file does not name: 4 reactions and 4 genes.

1. Gln synthetase, EC 6.3.1.2
   Adenosine 5-triphosphate + Glutamate + Ammonia + 2.27117 prot_G01296 -> Adenosine 5-diphosphate + Orthophosphate + Glutamine + H+, proton  (chloroplast)
   Genes: ATTanz_1_5G36720

2. L-glutamate:ferredoxin oxidoreductase (transaminating), EC 1.4.7.1
   alpha-Ketoglutarate, 2-Oxoglutarate + Glutamine + 2 H+, proton + 2 Reduced ferredoxin + 0.300468 prot_G00490 -> 2 Glutamate + 2 Oxidized ferredoxin  (chloroplast)
   Genes: ATTanz_1_2G40430

3. L-glutamate:ferredoxin oxidoreductase (transaminating), EC 1.4.7.1
   alpha-Ketoglutarate, 2-Oxoglutarate + Glutamine + 2 H+, proton + 2 Reduced ferredoxin + 0.298901 prot_G01377 -> 2 Glutamate + 2 Oxidized ferredoxin  (chloroplast)
   Genes: ATTanz_1_5G13010

4. L-glutamate:ferredoxin oxidoreductase (transaminating), EC 1.4.7.1
   alpha-Ketoglutarate, 2-Oxoglutarate + Glutamine + 2 H+, proton + 2 Reduced ferredoxin + 0.409394 prot_G01262 -> 2 Glutamate + 2 Oxidized ferredoxin  (chloroplast)
   Genes: ATTanz_1_5G53180

Subsystem: MetaCyc:glutamate-glutamine shuttle